Path2Models BMID000000141015: Tetracycline biosynthesis
Organism: Shewanella sp. (strain MR-4)
1 reaction and 1 gene.
The model assigns no subsystems; reactions are grouped by the KEGG pathway of their KEGG reaction, so a group may be only a fragment of its pathway. Arrows are two-way because the pipeline did not curate directions.

1. Acetyl-CoA:carbon-dioxide ligase (ADP-forming), EC 6.4.1.2
   H(+) + malonyl-CoA(5-) + ADP + phosphate <=> acetyl-CoA(4-) + ATP + bicarbonate  (intracellular)
   Genes: Shewmr4_0510
   KEGG R00742